Genome-scale model of Yarrowia lipolytica W29 (yhong075-sketch/iyali26_gem): Amino sugar and nucleotide sugar metabolism
Organism: Yarrowia lipolytica
14 reactions and 20 genes.

1. ATP:D-glucosamine 6-phosphotransferase, EC 2.7.1.1, 2.7.1.-
   ATP + D-glucosamine => H+_p+1 + ADP + alpha-D-glucosamine 6-phosphate  (cytoplasm)
   Genes: COBRAProtein414 [YALI1B29133g] or YALI1_E18539g [YALI1E18539g] or COBRAProtein971 [YALI1E24028g]
   Rhea 10948, 10949; KEGG R01961; MetaNetX MNXR145193

2. glutamine-fructose-6-phosphate transaminase, EC 2.6.1.16
   L-glutamine + D-fructose 6-phosphate + 2 H+_p+1 => L-glutamate + alpha-D-glucosamine 6-phosphate  (cytoplasm)
   Genes: YALI1_B27874g [YALI1B27874g]
   Rhea 13237, 13238; KEGG R00768; MetaNetX MNXR144996

3. glucosamine-6-phosphate deaminase, EC 3.5.99.6
   H2O + alpha-D-glucosamine 6-phosphate => ammonium + D-fructose 6-phosphate + 2 H+_p+1  (cytoplasm)
   Genes: YALI1_C01965g [YALI1C01965g]
   Rhea 12172, 12173; KEGG R00765; MetaNetX MNXR115917

4. phosphoglucosamine mutase, EC 5.4.2.10, 5.4.2.3
   alpha-D-glucosamine 1-phosphate + H+_p+1 <=> alpha-D-glucosamine 6-phosphate  (cytoplasm)
   Genes: YALI1_E35005g [YALI1E35005g]
   MetaNetX MNXR198503

5. N-acetylglucosamine-6-phosphate synthase, EC 2.3.1.4
   acetyl-CoA + alpha-D-glucosamine 6-phosphate <=> CoA + N-acetyl-D-glucosamine 6-phosphate  (cytoplasm)
   Genes: YALI1_D25450g [YALI1D25450g]
   Rhea 10292, 10293; KEGG R02058; MetaNetX MNXR190527

6. phosphoacetylglucosamine mutase, EC 5.4.2.3
   N-acetyl-D-glucosamine 6-phosphate <=> N-acetyl-alpha-D-glucosamine 1-phosphate  (cytoplasm)
   Genes: YALI1_E35005g [YALI1E35005g]
   MetaNetX MNXR152761

7. UDP-N-acetylglucosamine diphosphorylase, EC 2.7.7.23
   UTP + N-acetyl-alpha-D-glucosamine 1-phosphate <=> 2 H+_p+1 + diphosphate + UDP-N-acetyl-alpha-D-glucosamine  (cytoplasm)
   Genes: YALI1_E03762g [YALI1E03762g]
   Rhea 13509, 13510; KEGG R00416; MetaNetX MNXR106519

8. UTP:N-acetyl-alpha-D-glucosamine-1-phosphate uridylyltransferase, EC 2.7.7.23
   H+_p+1 + UTP + N-acetyl-alpha-D-glucosamine 1-phosphate => diphosphate + UDP-N-acetyl-D-glucosamine  (cytoplasm)
   Genes: YALI1_E03762g [YALI1E03762g]
   Rhea 13509, 13510; KEGG R00416; MetaNetX MNXR106519

9. chitin synthase, EC 2.4.1.16
   UDP-N-acetyl-alpha-D-glucosamine => H+_p+1 + UDP + chitin  (cytoplasm)
   Genes: YALI1_B21313g [YALI1B21313g] or YALI1_D34288g [YALI1D34288g] or YALI1_D04055g [YALI1D04055g] or YALI1_C33406g [YALI1C33406g] or COBRAProtein239 [YALI1E13223g] or COBRAProtein240 [YALI1E26181g] or YALI1_F36415g [YALI1F36415g]
   MetaNetX MNXR137417

10. chitin deacetylase, EC 3.5.1.41
   H2O [cytoplasm] + chitin [cytoplasm] => H+_p+1 [cytoplasm] + acetate [cytoplasm] + chitosan [endosome]
   Genes: YALI1_F38476g [YALI1F38476g]
   MetaNetX MNXR137416

11. [1,4-(N-Acetyl-beta-D-glucosaminyl)]n glycanohydrolase, EC 3.2.1.14
   H2O + chitin => N-Acetyl-D-Glucosamine  (cytoplasm)
   Genes: YALI1_A02198g [YALI1A02198g] or YALI1_D28351g [YALI1D28351g] or YALI1_F06904g [YALI1F06904g]
   MetaNetX MNXR135091

12. N-Acetyl-D-Glucosamine kinase, EC 2.7.1.162
   ATP + N-Acetyl-D-Glucosamine => ADP + N-acetyl-D-glucosamine 6-phosphate  (cytoplasm)
   MetaNetX MNXR137842

13. N-Acetyl-D-glucosamine-6-phosphate amidohydrolase, EC 3.5.1.25
   H2O + N-acetyl-D-glucosamine 6-phosphate => acetate + alpha-D-glucosamine 6-phosphate  (cytoplasm)
   Genes: YALI1_E23988g [YALI1E23988g]
   Rhea 22936, 22937; KEGG R02059; MetaNetX MNXR190617

14. N-Acetyl-D-glucosamine 1-phosphate 1,6-phosphomutase, EC 5.4.2.3
   N-acetyl-D-glucosamine 6-phosphate <=> N-acetyl-alpha-D-glucosamine 1-phosphate  (cytoplasm)
   Genes: YALI1_E35005g [YALI1E35005g]
   MetaNetX MNXR152761